Alanine and aspartate metabolism in Acinetobacter baumannii strain 480119.5
Subsystem of iCN718 strain model 480119.5, a genome-scale metabolic model of Acinetobacter baumannii strain 480119.5. It holds 8 reactions and 10 genes.

- L-Alanine + ATP C10H12N5O13P3 + TRNA(Ala) <=> L-Alanyl-tRNA(Ala) + AMP C10H12N5O7P + Diphosphate in the cytosol. Alanyl-tRNA synthetase (EC 6.1.1.7), encoded by ABAYE2595.
- D-Aspartate <=> L-Aspartate in the cytosol. Aspartate racemase (EC 5.1.1.13), encoded by ABAYE1354.
- 2-Oxoglutarate + L-Aspartate <=> L-Glutamate + Oxaloacetate in the cytosol. Aspartate transaminase (EC 2.6.1.1), encoded by ABAYE0951.
- L-Aspartyl-tRNA(Asn) + ATP C10H12N5O13P3 + L-Glutamine + H2O <=> ADP C10H12N5O10P2 + L-Asparaginyl-tRNA(Asn) + L-Glutamate + H+ + Phosphate in the cytosol. Aspartyl-tRNA(Asn) amidotransferase (EC 6.3.5.6), encoded by gatB [ABAYE0697] and ABAYE0698 and ABAYE0699.
- L-Aspartate + ATP C10H12N5O13P3 + TRNA(Asp) => AMP C10H12N5O7P + L-Aspartyl-tRNA(Asp) + Diphosphate in the cytosol. Aspartyl-tRNA synthetase (EC 6.1.1.12, 6.1.1.23), encoded by ABAYE0588.
- L-Aspartate + ATP C10H12N5O13P3 + L-Glutamine + H2O => AMP C10H12N5O7P + L-Asparagine + L-Glutamate + H+ + Diphosphate in the cytosol. Asparagine synthase (glutamine-hydrolysing) (EC 6.3.5.4), no gene assigned.
- L-Asparagine + H2O => L-Aspartate + Ammonium in the cytosol. L-asparaginase (EC 3.5.1.1, 3.5.1.38, 3.5.5.4), encoded by ABAYE3351 or ABAYE2188.
- L-Carnosine + H2O => Beta-Alanine + L-Histidine in the cytosol. Nalpha-(beta-alanyl)-L-histidine hydrolase IR, encoded by ABAYE1209.